One subsystem of SRR9220358.asm1 (Gibbons-Lab/2021_microbiome_course_data), a genome-scale metabolic model of an organism or community that the file does not name: 3 reactions and 2 genes.
The model file names no subsystems; reactions are grouped by the subsystem or pathway that their identifiers have in BiGG, VMH, KEGG or MetaCyc, so a group may be only a fragment of its pathway.

1. GDOCBIK
   Adenosyl cobinamide + GTP ⇌ Adenosyl cobinamide phosphate + GDP + H+  (cytosol)
   Genes: k141_131_29

2. SAMU3
   S-Adenosyl-L-methionine + 7 H+ + Uroporphyrinogen III → S-Adenosyl-L-homocysteine + Precorrin-1  (cytosol)
   Genes: k141_20_153

3. ALMPC
   S-Adenosyl-L-methionine + Precorrin-1 → S-Adenosyl-L-homocysteine + Dihydrosirohydrochlorin + 8 H+  (cytosol)
   Genes: k141_20_153

Subsystem: Vitamin B12 and protoheme metabolism